One subsystem of mouse brain-specific GEM (BaloniLab/iMiceBrain), a genome-scale metabolic model of Mus musculus: 161 reactions and 114 genes.

- H2O + Uridine Diphosphate → H+ + Orthophosphate + Uridine-5'-Monophosphate in the endoplasmic Reticulum. Nucleoside-diphosphatase (UDP), endoplasmic reticulum (EC 3.1.3.2, 3.6.1.5, 3.6.1.6, 3.6.1.9), encoded by Cant1 or Entpd5 or Entpd4 or Entpd4b.
- ATP + Deoxyuridine → H+ + ADP + Deoxyuridine-5'-Monophosphate in the cytoplasm. Deoxyuridine kinase (ATP:Deoxyuridine) (EC 2.7.1.145, 2.7.1.21), encoded by Tk1 or Tk2.
- 5,10-Methylenetetrahydrofolate + Deoxyuridine-5'-Monophosphate → Deoxythymidine-5'-Phosphate + 7,8-Dihydrofolate in the cytoplasm. Thymidylate synthase (EC 2.1.1.45), encoded by Tyms.
- ATP + Deoxythymidine-5'-Phosphate → ADP + Deoxythymidine-5'-Diphosphate in the cytoplasm. DTMP kinase (EC 2.7.4.12, 2.7.4.13, 2.7.4.9), encoded by Dtymk.
- ATP + Deoxythymidine-5'-Diphosphate ⇌ ADP + Deoxythymidine-5'-Triphosphate in the cytoplasm. Nucleoside-diphosphate kinase (ATP:dTDP) (EC 2.7.4.6), encoded by Nme3 or (Nme2 and Nme1) or Nme6 or Nme7.
- ATP + Deoxyuridine-5'-Monophosphate ⇌ ADP + Deoxyuridine-5'-Diphosphate in the cytoplasm. Uridylate kinase (dUMP) (EC 2.7.4.13, 2.7.4.4, 2.7.4.9), no gene assigned.
- Cytidine + Deoxyuridine-5'-Triphosphate ⇌ H+ + Cytidine 5'-Monophosphate + Deoxyuridine-5'-Diphosphate in the cytoplasm. DUTP:cytidine 5'-phosphotransferase (EC 2.7.1.48), encoded by Uck1 or Uck2.
- Cytidine 5'-Monophosphate + Deoxyguanosine-5'-Triphosphate ⇌ Cytidine-5'-DIphosphate + Deoxyguanosine-5'-Diphosphate in the cytoplasm. Cytidylate kinase (CMP,dGTP), encoded by Cmpk1.
- Cytidine 5'-Monophosphate + Cytidine-5'-Triphosphate ⇌ 2 Cytidine-5'-DIphosphate in the cytoplasm. Adenylate kinase, encoded by Cmpk1.
- Cytidine-5'-Triphosphate + Uridine-5'-Monophosphate ⇌ Uridine Diphosphate + Cytidine-5'-DIphosphate in the cytoplasm. UMP kinase (CTP), encoded by Cmpk1.
- Cytidine-5'-Triphosphate + Deoxycytidylic Acid ⇌ Cytidine-5'-DIphosphate + Deoxycytidine-5'-Diphosphate in the cytoplasm. Adenylate kinase, encoded by Cmpk1.
- Cytidine-5'-DIphosphate + Reduced Thioredoxin → H2O + Oxidized Thioredoxin + Deoxycytidine-5'-Diphosphate in the cytoplasm. Ribonucleoside-diphosphate reductase (CDP) (EC 1.17.4.1), encoded by (Rrm1 and Rrm2) or Rrm2b.
- Cytidine 5'-Monophosphate + Deoxycytidine-5'-Triphosphate ⇌ Cytidine-5'-DIphosphate + Deoxycytidine-5'-Diphosphate in the cytoplasm. Cytidylate kinase (CMP,dCTP), encoded by Cmpk1.
- Uridine-5'-TrIphosphate + Cytidine 5'-Monophosphate ⇌ Uridine Diphosphate + Cytidine-5'-DIphosphate in the cytoplasm. Cytidylate kinase (CMP,UTP), encoded by Cmpk1.
- Cytidine 5'-Monophosphate + Deoxyadenosine Triphosphate ⇌ Cytidine-5'-DIphosphate + Deoxyadenosine Diphosphate in the cytoplasm. Cytidylate kinase (CMP,dATP), encoded by Cmpk1.
- ATP + Cytidine 5'-Monophosphate ⇌ ADP + Cytidine-5'-DIphosphate in the cytoplasm. Cytidylate kinase (CMP) (EC 2.7.4.14, 2.7.4.25), encoded by Cmpk1.
- ATP + Cytidine-5'-DIphosphate ⇌ ADP + Cytidine-5'-Triphosphate in the cytoplasm. Nucleoside-diphosphate kinase (ATP:CDP) (EC 2.7.4.6), encoded by Nme3 or (Nme2 and Nme1) or Nme6 or Nme7.
- Cytidine-5'-Triphosphate + Reduced Thioredoxin ⇌ H2O + Oxidized Thioredoxin + Deoxycytidine-5'-Triphosphate in the cytoplasm. Ribonucleoside triphosphate reductase  CTP (EC 1.17.4.2), encoded by Rrm2b and Rrm1 and Rrm2.
- Deoxycytidylic Acid + Deoxycytidine-5'-Triphosphate ⇌ 2 Deoxycytidine-5'-Diphosphate in the cytoplasm. Cytidylate kinase (dCMP,dCTP), encoded by Cmpk1.
- ATP + Deoxycytidylic Acid ⇌ ADP + Deoxycytidine-5'-Diphosphate in the cytoplasm. Cytidylate kinase (dCMP) (EC 2.7.4.13, 2.7.4.14, 2.7.4.25), encoded by Cmpk1.
- Uridine-5'-TrIphosphate + Deoxycytidylic Acid ⇌ Uridine Diphosphate + Deoxycytidine-5'-Diphosphate in the cytoplasm. Cytidylate kinase (dCMP,UTP), encoded by Cmpk1.
- Deoxyadenosine Triphosphate + Deoxycytidylic Acid ⇌ Deoxyadenosine Diphosphate + Deoxycytidine-5'-Diphosphate in the cytoplasm. Cytidylate kinase (dCMP,dATP), encoded by Cmpk1.
- Deoxyadenosine Triphosphate + Uridine-5'-Monophosphate ⇌ Uridine Diphosphate + Deoxyadenosine Diphosphate in the cytoplasm. UMP kinase (dATP), encoded by Cmpk1.
- ATP + Deoxyadenosine Monophosphate ⇌ ADP + Deoxyadenosine Diphosphate in the cytoplasm. Deoxyadenylate kinase (EC 2.7.4.11, 2.7.4.13, 2.7.4.3), encoded by Ak2 or Ak1 or Ak7 or Ak5 or Ak4.
- ATP + Deoxyadenosine Diphosphate ⇌ ADP + Deoxyadenosine Triphosphate in the cytoplasm. Nucleoside-diphosphate kinase (ATP:dADP) (EC 2.7.4.6), encoded by Nme3 or (Nme2 and Nme1) or Nme6 or Nme7.
- H2O + Deoxyadenosine Triphosphate + Oxidized Thioredoxin → ATP + Reduced Thioredoxin in the cytoplasm. Ribonucleoside triphosphate reductase  ATP (EC 1.17.4.2), encoded by Rrm2b and Rrm1 and Rrm2.
- GDP + Reduced Thioredoxin → H2O + Deoxyguanosine-5'-Diphosphate + Oxidized Thioredoxin in the cytoplasm. Ribonucleoside-diphosphate reductase (GDP) (EC 1.17.4.1), encoded by (Rrm1 and Rrm2) or Rrm2b.
- ATP + Deoxyguanosine-5'-Diphosphate ⇌ ADP + Deoxyguanosine-5'-Triphosphate in the cytoplasm. Nucleoside-diphosphate kinase (ATP:dGDP) (EC 2.7.4.6), encoded by Nme3 or (Nme2 and Nme1) or Nme6 or Nme7.
- Deoxyguanosine-5'-Triphosphate + Deoxycytidylic Acid ⇌ Deoxyguanosine-5'-Diphosphate + Deoxycytidine-5'-Diphosphate in the cytoplasm. Cytidylate kinase (dCMP,dGTP), encoded by Cmpk1.
- Uridine-5'-Monophosphate + Deoxycytidine-5'-Triphosphate ⇌ Uridine Diphosphate + Deoxycytidine-5'-Diphosphate in the cytoplasm. UMP kinase (dCTP), encoded by Cmpk1.
- ATP + Deoxycytidine-5'-Diphosphate ⇌ ADP + Deoxycytidine-5'-Triphosphate in the cytoplasm. Nucleoside-diphosphate kinase (ATP:dCDP) (EC 2.7.4.6), encoded by Nme3 or (Nme2 and Nme1) or Nme6 or Nme7.
- H2O + Deoxycytidine-5'-Diphosphate → H+ + Orthophosphate + Deoxycytidylic Acid in the cytoplasm. Nucleoside-diphosphatase (dCDP) (EC 3.6.1.12, 3.6.1.6), encoded by Dctpp1.
- GTP + Deoxycytidylic Acid ⇌ GDP + Deoxycytidine-5'-Diphosphate in the cytoplasm. Cytidylate kinase (dCMP)(GTP), encoded by Ak5.
- ATP + Guanosine-5'-Monophosphate ⇌ ADP + GDP in the cytoplasm. Guanylate kinase (GMP:ATP) (EC 2.7.4.8), encoded by Guk1.
- ATP + GDP ⇌ ADP + GTP in the cytoplasm. Nucleoside-diphosphate kinase (ATP:GDP) (EC 2.7.4.6), encoded by Nme3 or (Nme2 and Nme1) or Nme6 or Nme7.
- GTP → Diphosphate + 3,5-Cyclic Guanosine Monophosphate in the cytoplasm. Guanylate cyclase (EC 4.6.1.1, 4.6.1.2), encoded by (Gucy1a2 and Gucy1b1) or Npr2 or Gucy2f or Gucy2c or Npr1 or Gucy2e or (Gucy1a1 and Gucy1b1).
- H2O + 3,5-Cyclic Guanosine Monophosphate → H+ + Guanosine-5'-Monophosphate in the cytoplasm. 3',5'-cyclic-nucleotide phosphodiesterase (EC 3.1.4.17, 3.1.4.35), encoded by Pde3a or Pde6c or Pde9a or Pde11a or Pde1a or Pde5a or Pde10a or (Pde6a and Pde6b and Pde6h) or Pde3b or Pde1c or Pde2a or Pde1b or (Pde6a and Pde6c and Pde6b and Pde6d and Pde6g).
- 2 H+ + NADPH + Guanosine-5'-Monophosphate ⇌ NADP+ + Inosine-5'-Monophosphate + Ammonium in the cytoplasm. GMP reductase (EC 1.7.1.7), encoded by Gmpr or Gmpr2.
- H2O + NAD+ + Inosine-5'-Monophosphate → H+ + NADH + Xanthylic Acid in the cytoplasm. IMP dehydrogenase (EC 1.1.1.205), encoded by Impdh1 or Impdh2.
- H2O + Xanthylic Acid → Orthophosphate + Xanthosine in the cytoplasm. 5'-nucleotidase (XMP) (EC 3.1.3.5), encoded by Nt5c2 or Nt5c or Nt5c1b or Nt5c1a or Nt5c3 or Nt5e.
- H+ + H2O + Guanosine ⇌ Ammonium + Xanthosine in the cytoplasm. Guanosine aminohydrolase EC:3.5.4.15, no gene assigned.
- Orthophosphate + Xanthosine ⇌ Alpha-D-Ribose 1-Phosphate + Xanthine in the cytoplasm. Purine-nucleoside phosphorylase (Xanthosine) (EC 2.4.2.-, 2.4.2.1), encoded by Pnp2 or Pnp.
- Orthophosphate + Adenosine ⇌ Alpha-D-Ribose 1-Phosphate + Adenine in the cytoplasm. Purine-nucleoside phosphorylase (Adenosine) (EC 2.4.2.1), encoded by Pnp2 or Pnp.
- H2O + NAD+ + Hypoxanthine ⇌ H+ + NADH + Xanthine in the cytoplasm. Hypoxanthine dehydrogenase (EC 1.17.1.4), encoded by Xdh.
- H2O + ATP + L-Glutamine + Xanthylic Acid → 2 H+ + Diphosphate + AMP + L-Glutamate + Guanosine-5'-Monophosphate in the cytoplasm. GMP synthase (EC 6.3.5.2), encoded by Gmps.
- H2O + Guanosine-5'-Monophosphate → Orthophosphate + Guanosine in the cytoplasm. 5'-nucleotidase (GMP) (EC 3.1.3.5), encoded by Nt5c2 or Nt5c1a or Nt5c3 or Nt5e or Nt5c1b.
- Inosine-5'-Monophosphate + GTP + L-Aspartate → 2 H+ + Orthophosphate + GDP + N6-(1,2-Dicarboxyethyl)-Adenosine Monophosphate in the cytoplasm. Adenylosuccinate synthase (EC 6.3.4.4), encoded by Adss2 or Adss1.
- N6-(1,2-Dicarboxyethyl)-Adenosine Monophosphate → AMP + Fumarate in the cytoplasm. Adenylsuccinate lyase (EC 4.3.2.2), encoded by Adsl.
- Uridine-5'-Monophosphate + GTP ⇌ Uridine Diphosphate + GDP in the cytoplasm. UMP kinase (GTP), encoded by Cmpk1.
- AMP + GTP ⇌ ADP + GDP in the cytoplasm. Adentylate kinase (GTP) (EC 2.7.4.10, 2.7.4.4), encoded by Ak5.
- Cytidine 5'-Monophosphate + GTP ⇌ Cytidine-5'-DIphosphate + GDP in the cytoplasm. Cytidylate kinase (CMP)(GTP), encoded by Ak5.
- ATP + Uridine-5'-Monophosphate ⇌ ADP + Uridine Diphosphate in the cytoplasm. UMP kinase (EC 2.7.4.14, 2.7.4.22, 2.7.4.4), encoded by Cmpk1.
- Uridine Diphosphate + Reduced Thioredoxin → H2O + Deoxyuridine-5'-Diphosphate + Oxidized Thioredoxin in the cytoplasm. Ribonucleoside-diphosphate reductase (UDP) (EC 1.17.4.1), encoded by (Rrm1 and Rrm2) or Rrm2b.
- Deoxyuridine-5'-Triphosphate + Uridine ⇌ H+ + Uridine-5'-Monophosphate + Deoxyuridine-5'-Diphosphate in the cytoplasm. DUTP:uridine 5'-phosphotransferase (EC 2.7.1.48), encoded by Uck1 or Uck2 or Uckl1.
- ATP + Deoxyuridine-5'-Diphosphate ⇌ ADP + Deoxyuridine-5'-Triphosphate in the cytoplasm. Nucleoside-diphosphate kinase (ATP:dUDP) (EC 2.7.4.6), encoded by Nme3 or (Nme2 and Nme1) or Nme6 or Nme7.
- Uridine-5'-TrIphosphate + Reduced Thioredoxin ⇌ H2O + Deoxyuridine-5'-Triphosphate + Oxidized Thioredoxin in the cytoplasm. Ribonucleoside triphosphate reductase  UTP (EC 1.17.4.2), encoded by Rrm2b and Rrm1 and Rrm2.
- H+ + NADPH + Oxidized Thioredoxin → NADP+ + Reduced Thioredoxin in the cytoplasm. Thioredoxin reductase (NADPH) (EC 1.6.4.5, 1.8.1.9), encoded by Txnrd1.
- ADP + Reduced Thioredoxin → H2O + Deoxyadenosine Diphosphate + Oxidized Thioredoxin in the cytoplasm. Ribonucleoside-diphosphate reductase (ADP) (EC 1.17.4.1), encoded by (Rrm1 and Rrm2) or Rrm2b.
- Deoxyadenosine Monophosphate + Deoxyadenosine Triphosphate ⇌ 2 Deoxyadenosine Diphosphate in the cytoplasm. Adenylate kinase (d form), encoded by Ak5.
- GTP + Reduced Thioredoxin ⇌ H2O + Deoxyguanosine-5'-Triphosphate + Oxidized Thioredoxin in the cytoplasm. Ribonucleoside triphosphate reductase  GTP (EC 1.17.4.2), encoded by Rrm2b and Rrm1 and Rrm2.
- Deoxyguanosine-5'-Triphosphate + Uridine-5'-Monophosphate ⇌ Uridine Diphosphate + Deoxyguanosine-5'-Diphosphate in the cytoplasm. UMP kinase (dGTP), encoded by Cmpk1.
- ATP + Dgmp ⇌ ADP + Deoxyguanosine-5'-Diphosphate in the cytoplasm. Deoxyguanylate kinase (dGMP:ATP) (EC 2.7.4.12, 2.7.4.13, 2.7.4.8), encoded by Guk1.
- ATP + Uridine Diphosphate ⇌ Uridine-5'-TrIphosphate + ADP in the cytoplasm. Nucleoside-diphosphate kinase (ATP:UDP) (EC 2.7.4.6), encoded by Nme3 or (Nme2 and Nme1) or Nme6 or Nme7.
- Uridine-5'-TrIphosphate + ATP + Ammonium → 2 H+ + ADP + Orthophosphate + Cytidine-5'-Triphosphate in the cytoplasm. CTP synthase  NH3 (EC 6.3.4.2), encoded by Ctps1 or Ctps2.
- Uridine-5'-TrIphosphate + Uridine-5'-Monophosphate ⇌ 2 Uridine Diphosphate in the cytoplasm. UMP kinase (UTP), encoded by Cmpk1.
- H2O + Deoxyuridine-5'-Diphosphate → H+ + Orthophosphate + Deoxyuridine-5'-Monophosphate in the cytoplasm. Nucleoside-diphosphatase (dUDP) (EC 3.6.1.23), encoded by Dtymk.
- H2O + Adenosine 3,5-Bismonophosphate → Orthophosphate + AMP in the cytoplasm. 3',5'-bisphosphate nucleotidase (EC 3.1.3.7, 3.1.3.97), encoded by Bpnt1.
- Orthophosphate + Deoxyuridine ⇌ Uracil + 2-Deoxy-D-Ribose 1-Phosphate in the cytoplasm. Deoxyuridine phosphorylase (EC 2.4.2.1, 2.4.2.2, 2.4.2.3, 2.4.2.4), encoded by Pnp2 or Pnp or Upp2.
- H2O + AMP → Orthophosphate + Adenosine in the extracellular. 5'-nucleotidase (AMP), extracellular (EC 3.1.3.5), encoded by Nt5e or Nt5c.
- H2O + 3,5-Cyclic Guanosine Monophosphate → H+ + Guanosine-5'-Monophosphate in the nucleus. Guanosine 3',5'-cyclic phosphate 5'-nucleotidohydrolase, nucleus (EC 3.1.4.17, 3.1.4.35), encoded by Pde9a.
- H2O + ADP → H+ + Orthophosphate + AMP in the extracellular. ATP diphosphohydrolase (EC 3.1.3.2, 3.6.1.15, 3.6.1.5, 3.6.1.53, 3.6.1.9), encoded by Entpd2 or Entpd1 or Entpd3 or Entpd6 or Entpd5 or Entpd8.
- H2O + AMP → Orthophosphate + Adenosine in the cytoplasm. 5'-nucleotidase (AMP) (EC 3.1.3.5), encoded by Nt5c2 or Nt5c1b or Nt5c or Nt5c1a or Nt5c3.
- ATP + Adenosine → H+ + ADP + AMP in the cytoplasm. Adenosine kinase (EC 2.7.1.20, 2.7.1.74), encoded by Adk.
- ATP + Inosine-5'-Diphosphate ⇌ ADP + Iinosine-5'-Triphosphate in the cytoplasm. Nucleoside diphosphate kinase  ATPIDP (EC 2.7.4.6), encoded by Nme3 or (Nme2 and Nme1) or Nme6 or Nme7.
- H2O + Iinosine-5'-Triphosphate → H+ + Diphosphate + Inosine-5'-Monophosphate in the cytoplasm. Nucleoside triphosphate pyrophosphorylase (itp) (EC 3.6.1.-, 3.6.1.8, 3.6.1.9), encoded by Itpa.
- H+ + Sulfate + ATP → Diphosphate + 5-Adenylyl Sulfate in the cytoplasm. Sulfate adenylyltransferase (EC 2.7.7.4), encoded by Papss2 or Papss1.
- ATP + 5-Adenylyl Sulfate → H+ + ADP + 3'-Phosphoadenylyl Sulfate in the cytoplasm. Adenylyl-sulfate kinase (EC 2.7.1.25), encoded by Papss2 or Papss1.
- H2O + 3'-Phosphoadenylyl Sulfate → Orthophosphate + 5-Adenylyl Sulfate in the cytoplasm. 3'-Phospho-5'-adenylyl sulfate 3'-phosphohydrolase (EC 3.1.3.7), encoded by Bpnt1.
- ATP + Cytidine → H+ + ADP + Cytidine 5'-Monophosphate in the cytoplasm. ATP:cytidine 5'-phosphotransferase (EC 2.7.1.213, 2.7.1.48), encoded by Uck2 or Uck1.
- H2O + Inosine-5'-Diphosphate → H+ + Orthophosphate + Inosine-5'-Monophosphate in the extracellular. Nucleoside-diphosphatase (IDP), extracellular (EC 3.6.1.5, 3.6.1.6, 3.6.1.64), encoded by Cant1 or Entpd1 or Entpd8 or Entpd3.
- 2 H2O + ATP → 2 H+ + 2 Orthophosphate + AMP in the extracellular. ATP diphosphohydrolase (EC 3.6.1.5), encoded by Entpd2 or Entpd1 or Entpd3 or Entpd6 or Entpd5.
- H+ + H2O + AMP → Inosine-5'-Monophosphate + Ammonium in the cytoplasm. Adenosine monophosphate deaminase (EC 3.5.4.17, 3.5.4.6), encoded by Ampd2 or Ampd1 or Ampd3.
- Cytidine 5'-Monophosphate + ATP ⇌ Cytidine-5'-DIphosphate + ADP in the nucleus. Cytidylate kinase (CMP),nuclear (EC 2.7.4.14, 2.7.4.25), encoded by Cmpk1.
- Cytidine-5'-Triphosphate + Deoxycytidylic Acid ⇌ Deoxycytidine-5'-Diphosphate + Cytidine-5'-DIphosphate in the nucleus. Cytidylate kinase (dCMP,CTP),nuclear, encoded by Cmpk1.
- Deoxyadenosine Triphosphate + Cytidine 5'-Monophosphate ⇌ Deoxyadenosine Diphosphate + Cytidine-5'-DIphosphate in the nucleus. Cytidylate kinase (CMP,dATP),nuclear, encoded by Cmpk1.
- Cytidine 5'-Monophosphate + GTP ⇌ Cytidine-5'-DIphosphate + GDP in the nucleus. Cytidylate kinase (CMP),nuclear, encoded by Cmpk1.
- Uridine-5'-Monophosphate + Cytidine-5'-Triphosphate ⇌ Uridine Diphosphate + Cytidine-5'-DIphosphate in the nucleus. UMP kinase (CTP),nuclear, encoded by Cmpk1.
- Deoxycytidine-5'-Triphosphate + Cytidine 5'-Monophosphate ⇌ Deoxycytidine-5'-Diphosphate + Cytidine-5'-DIphosphate in the nucleus. Cytidylate kinase (CMP,dCTP),nuclear, encoded by Cmpk1.
- Cytidine 5'-Monophosphate + Deoxyguanosine-5'-Triphosphate ⇌ Cytidine-5'-DIphosphate + Deoxyguanosine-5'-Diphosphate in the nucleus. Cytidylate kinase (CMP,dGTP),nuclear, encoded by Cmpk1.
- Cytidine 5'-Monophosphate + Uridine-5'-TrIphosphate ⇌ Uridine Diphosphate + Cytidine-5'-DIphosphate in the nucleus. Cytidylate kinase (CMP,UTP),nuclear, encoded by Cmpk1.
- Cytidine-5'-Triphosphate + Cytidine 5'-Monophosphate ⇌ 2 Cytidine-5'-DIphosphate in the nucleus. Cytidylate kinase (CMP,CTP),nuclear, encoded by Cmpk1.
- Cytidine-5'-DIphosphate + ATP ⇌ Cytidine-5'-Triphosphate + ADP in the nucleus. Nucleoside-diphosphate kinase (ATP:CDP),nuclear (EC 2.7.4.6), encoded by (Nme2 and Nme1) or (Nme1 and Nme2).
- Deoxyadenosine Triphosphate + Uridine-5'-Monophosphate ⇌ Deoxyadenosine Diphosphate + Uridine Diphosphate in the nucleus. UMP kinase (dATP),nuclear, encoded by Cmpk1.
- Deoxyadenosine Triphosphate + Deoxycytidylic Acid ⇌ Deoxyadenosine Diphosphate + Deoxycytidine-5'-Diphosphate in the nucleus. Cytidylate kinase (dCMP,dATP),nuclear, encoded by Cmpk1.
- Deoxyadenosine Diphosphate + ATP ⇌ Deoxyadenosine Triphosphate + ADP in the nucleus. Nucleoside-diphosphate kinase (ATP:dADP), nuclear (EC 2.7.4.6), encoded by (Nme2 and Nme1) or (Nme1 and Nme2).
- Deoxycytidylic Acid + Deoxycytidine-5'-Triphosphate ⇌ 2 Deoxycytidine-5'-Diphosphate in the nucleus. Cytidylate kinase (dCMP,dCTP),nuclear, encoded by Cmpk1.
- Deoxycytidylic Acid + Uridine-5'-TrIphosphate ⇌ Uridine Diphosphate + Deoxycytidine-5'-Diphosphate in the nucleus. Cytidylate kinase (dCMP,CTP),nuclear, encoded by Cmpk1.
- Deoxycytidylic Acid + GTP ⇌ Deoxycytidine-5'-Diphosphate + GDP in the nucleus. Cytidylate kinase (dCMP,GTP),nuclear, encoded by Cmpk1.
- Uridine-5'-Monophosphate + Deoxycytidine-5'-Triphosphate ⇌ Uridine Diphosphate + Deoxycytidine-5'-Diphosphate in the nucleus. UMP kinase (dCTP),nuclear, encoded by Cmpk1.
- Deoxycytidylic Acid + ATP ⇌ Deoxycytidine-5'-Diphosphate + ADP in the nucleus. Cytidylate kinase (dCMP),nuclear (EC 2.7.4.13, 2.7.4.14, 2.7.4.25), encoded by Cmpk1.
- Deoxycytidylic Acid + Deoxyguanosine-5'-Triphosphate ⇌ Deoxycytidine-5'-Diphosphate + Deoxyguanosine-5'-Diphosphate in the nucleus. Cytidylate kinase (dCMP,dGTP),nuclear, encoded by Cmpk1.
- Deoxycytidine-5'-Diphosphate + ATP ⇌ Deoxycytidine-5'-Triphosphate + ADP in the nucleus. Nucleoside-diphosphate kinase (ATP:dCDP), nuclear (EC 2.7.4.6), encoded by (Nme2 and Nme1) or (Nme1 and Nme2).
- Uridine-5'-Monophosphate + Deoxyguanosine-5'-Triphosphate ⇌ Uridine Diphosphate + Deoxyguanosine-5'-Diphosphate in the nucleus. UMP kinase (dGTP),nuclear, encoded by Cmpk1.
- Deoxyguanosine-5'-Diphosphate + ATP ⇌ Deoxyguanosine-5'-Triphosphate + ADP in the nucleus. Nucleoside-diphosphate kinase (ATP:dGDP), nuclear (EC 2.7.4.6), encoded by (Nme2 and Nme1) or (Nme1 and Nme2).
- Deoxycytidine + Uridine-5'-TrIphosphate ⇌ Uridine Diphosphate + Deoxycytidylic Acid + H+ in the nucleus. Deoxycytidine kinase, nuclear (UTP) (EC 2.7.1.74), encoded by Dck.
- Deoxycytidine + ATP ⇌ Deoxycytidylic Acid + H+ + ADP in the nucleus. Deoxycytidine kinase, nuclear (ATP) (EC 2.7.1.145, 2.7.1.213, 2.7.1.74), encoded by Dck.
- Uridine-5'-Monophosphate + Uridine-5'-TrIphosphate ⇌ 2 Uridine Diphosphate in the nucleus. UMP kinase (UTP),nuclear, encoded by Cmpk1.
- Uridine-5'-Monophosphate + ATP ⇌ Uridine Diphosphate + ADP in the nucleus. UMP kinase  nuclear (EC 2.7.4.14, 2.7.4.22, 2.7.4.4), encoded by Cmpk1.
- Uridine-5'-Monophosphate + GTP ⇌ Uridine Diphosphate + GDP in the nucleus. UMP kinase (GTP),nuclear, encoded by Cmpk1.
- GDP + ATP ⇌ GTP + ADP in the nucleus. Nucleoside-diphosphate kinase (ATP:GDP), nuclear (EC 2.7.4.6), encoded by (Nme2 and Nme1) or (Nme1 and Nme2).
- Uridine Diphosphate + ATP ⇌ Uridine-5'-TrIphosphate + ADP in the nucleus. Nucleoside-diphosphate kinase (ATP:UDP), nuclear (EC 2.7.4.6), encoded by (Nme2 and Nme1) or (Nme1 and Nme2).
- ATP → Diphosphate + 3,5-Cyclic Adenosine Monophosphate in the cytoplasm. Adenylate cyclase (EC 4.6.1.1), encoded by Adcy6 or Adcy10 or Adcy3 or Adcy8 or Adcy2 or Adcy7 or Adcy1 or Adcy4 or Adcy9 or Adcy5.
- H2O + 3,5-Cyclic Adenosine Monophosphate → H+ + AMP in the cytoplasm. 3',5'-cyclic-nucleotide phosphodiesterase (EC 3.1.4.17, 3.1.4.53), encoded by Pde3a or Pde4b or Pde8a or Pde1b or Pde7a or Pde4c or Pde1c or Pde4d or Pde1a or Pde3b or Pde10a or Pde4a or Pde2a or Pde7b or Pde11a or Pde8b.
- H2O + Cytidine 5'-Monophosphate → Orthophosphate + Cytidine in the extracellular. 5'-nucleotidase (CMP), extracellular (EC 3.1.3.5, 3.1.3.91), encoded by Nt5e or Nt5c.
- H2O + Uridine-5'-TrIphosphate → H+ + Orthophosphate + Uridine Diphosphate in the extracellular. Nucleoside-diphosphatase (UTP), extracellular (EC 3.1.3.2, 3.6.1.15, 3.6.1.39, 3.6.1.5), encoded by Cant1 or Entpd1 or Entpd8 or Entpd3.
- H2O + Uridine Diphosphate → H+ + Orthophosphate + Uridine-5'-Monophosphate in the extracellular. Nucleoside-diphosphatase (UDP), extracellular (EC 3.1.3.2, 3.6.1.5, 3.6.1.6, 3.6.1.9), encoded by Cant1 or Entpd1 or Entpd8 or Entpd3.
- H2O + Uridine-5'-Monophosphate → Orthophosphate + Uridine in the extracellular. 5'-nucleotidase (UMP), extracellular (EC 3.1.3.5), encoded by Nt5e.
- H2O + Deoxyinosine-5'-Triphosphate → H+ + Diphosphate + 2-Deoxyinosine 5-Phosphate in the cytoplasm. Nucleoside triphosphate pyrophosphorylase (ditp) (EC 3.6.1.-, 3.6.1.66), encoded by Itpa.
- H2O + 2-Deoxyinosine 5-Phosphate → Orthophosphate + Deoxyinosine in the cytoplasm. 5'-nucleotidase (dIMP), encoded by Nt5c or Phex.
- H2O + GTP → H+ + Orthophosphate + GDP in the extracellular. Nucleoside-triphosphatase (GTP) (EC 3.6.1.15, 3.6.1.5, 3.6.5.1, 3.6.5.2, 3.6.5.3, 3.6.5.4, 3.6.5.5, 3.6.5.6), encoded by Cant1 or Entpd1 or Entpd8 or Entpd3.
- H2O + GDP → H+ + Orthophosphate + Guanosine-5'-Monophosphate in the extracellular. Nucleoside-diphosphatase (GDP), extracellular (EC 3.6.1.42, 3.6.1.5, 3.6.1.6), encoded by Cant1 or Entpd1 or Entpd8 or Entpd3.
- H2O + Guanosine-5'-Monophosphate → Orthophosphate + Guanosine in the extracellular. 5'-nucleotidase (GMP), extracellular (EC 3.1.3.5), encoded by Nt5e or Nt5c.
- ATP + AMP ⇌ 2 ADP in the cytoplasm. Adenylate kinase (EC 2.7.4.3), encoded by Ak7 or Ak1 or Ak5 or Ak2.
- Uridine Diphosphate + H2O → H+ + Uridine-5'-Monophosphate + Orthophosphate in the Golgi apparatus. Nucleoside-diphosphatase (UDP), Golgi apparatus (EC 3.1.3.2, 3.6.1.5, 3.6.1.6, 3.6.1.9), encoded by Entpd4 or Entpd4b.
- ATP + Deoxyguanosine → H+ + ADP + Dgmp in the mitochondrion. Deoxyguanosine kinase (EC 2.7.1.113, 2.7.1.145, 2.7.1.74), encoded by Dguok.
- Dgmp + Deoxyadenosine Triphosphate ⇌ Deoxyguanosine-5'-Diphosphate + Deoxyadenosine Diphosphate in the mitochondrion. Deoxyguanylate kinase (dGMP:dATP) (mitochondrial), no gene assigned.
- ATP + Deoxyadenosine Diphosphate → ADP + Deoxyadenosine Triphosphate in the mitochondrion. Nucleoside-diphosphate kinase, mitochondria (EC 2.7.4.6), encoded by Nme4 or Nme6.
- ATP + Deoxyguanosine-5'-Diphosphate → ADP + Deoxyguanosine-5'-Triphosphate in the mitochondrion. Nucleoside-diphosphate kinase (ATP:dGDP), mitochondrial (EC 2.7.4.6), encoded by Nme4 or Nme6.
- ATP + Thymidine → H+ + ADP + Deoxythymidine-5'-Phosphate in the cytoplasm. Thymidine kinase (ATP:thymidine) (EC 2.7.1.145, 2.7.1.21), encoded by Tk2 or Tk1.
- ATP + Deoxycytidine ⇌ H+ + ADP + Deoxycytidylic Acid in the mitochondrion. Deoxycytidine kinase, mitochondrial (ATP) (EC 2.7.1.145, 2.7.1.213, 2.7.1.74), no gene assigned.
- H2O + 3,5-Cyclic Adenosine Monophosphate → H+ + AMP in the Golgi apparatus. 3',5'-cyclic-nucleotide phosphodiesterase,Golgi (EC 3.1.4.17, 3.1.4.53), encoded by Pde10a.
- H2O + 3,5-Cyclic Guanosine Monophosphate → H+ + Guanosine-5'-Monophosphate in the Golgi apparatus. 3',5'-cyclic-nucleotide phosphodiesterase, Golgi (EC 3.1.4.17, 3.1.4.35), encoded by Pde10a.
- H2O + Adenosine-5'-Diphosphate-Ribose → 2 H+ + AMP + Alpha-D-Ribose 5-Phosphate in the cytoplasm. ADPribose diphosphatase (EC 3.6.1.13), encoded by Nudt5.
- ATP + Deoxyuridine-5'-Diphosphate ⇌ ADP + Deoxyuridine-5'-Triphosphate in the nucleus. Nucleoside-diphosphate kinase (ATP:dUDP), nuclear (EC 2.7.4.6), encoded by (Nme2 and Nme1) or (Nme1 and Nme2).
- H2O + Deoxyuridine-5'-Triphosphate → Diphosphate + H+ + Deoxyuridine-5'-Monophosphate in the nucleus. DUTP diphosphatase, nuclear (EC 3.6.1.-, 3.6.1.23, 3.6.1.9), encoded by Dut.
- Deoxythymidine-5'-Diphosphate + ATP ⇌ Deoxythymidine-5'-Triphosphate + ADP in the nucleus. Nucleoside-diphosphate kinase (ATP:dTDP), nuclear (EC 2.7.4.6), encoded by (Nme2 and Nme1) or (Nme1 and Nme2).
- Deoxycytidine + H2O + H+ → Deoxyuridine + Ammonium in the nucleus. Deoxycytidine deaminase, nuclear (EC 3.5.4.5), encoded by Aicda.
- ATP + Deoxythymidine-5'-Diphosphate → ADP + Deoxythymidine-5'-Triphosphate in the mitochondrion. ATP:dTDP phosphotransferase, mitochondria (EC 2.7.4.6), encoded by Nme4.
- ATP + Cytidine → H+ + Cytidine 5'-Monophosphate + ADP in the mitochondrion. Cytidine kinase (ATP), mitochondrial (EC 2.7.1.213, 2.7.1.48), no gene assigned.
- Cytidine 5'-Monophosphate + ATP ⇌ ADP + Cytidine-5'-DIphosphate in the mitochondrion. Cytidylate kinase (CMP),mitochondrial (EC 2.7.4.14, 2.7.4.25), encoded by Cmpk2.
- ATP + Cytidine-5'-DIphosphate ⇌ ADP + Cytidine-5'-Triphosphate in the mitochondrion. ATP:CDP phosphotransferase, mitochondria (EC 2.7.4.6), encoded by Nme4 or Nme6.
- ATP + Inosine-5'-Diphosphate ⇌ ADP + Iinosine-5'-Triphosphate in the nucleus. Nucleoside-diphosphate kinase (ATP:IDP), nuclear (EC 2.7.4.6), encoded by (Nme2 and Nme1) or (Nme1 and Nme2).
- Adenosine + ATP → H+ + AMP + ADP in the mitochondrion. Adenosine kinase, mitochondria (EC 2.7.1.20, 2.7.1.74), no gene assigned.
- H2O + H+ + Cytidine → Ammonium + Uridine in the nucleus. Cytidine deaminase, nuclear (EC 3.5.4.5), encoded by Aicda.
- H2O + Oxygen + Hypoxanthine → Hydrogen Peroxide + Xanthine in the cytoplasm. Xanthine oxidase (hypoxanthine) (EC 1.17.3.2), encoded by Xdh.
- AMP + ATP ⇌ 2 ADP in the mitochondrion. Adenylate kinase  mitochondrial (EC 2.7.4.3), encoded by Ak4 or Ak2.
- H2O + H+ + 2-Deoxyadenosine → Ammonium + Deoxyinosine in the extracellular. Deoxyadenosine deaminase, extracellular (EC 3.5.4.4), encoded by Ada.
- H2O + Deoxyadenosine Monophosphate → Orthophosphate + 2-Deoxyadenosine in the cytoplasm. 5'-nucleotidase (dAMP) (EC 3.1.3.5, 3.1.3.89), encoded by Nt5c2 or Nt5c or Nt5c1b or Nt5c1a or Nt5c3 or Nt5e.
- H+ + H2O + 2-Deoxyadenosine → Ammonium + Deoxyinosine in the cytoplasm. Deoxyadenosine deaminase (EC 3.5.4.4), encoded by Ada.
- ATP + 2-Deoxyadenosine → H+ + ADP + Deoxyadenosine Monophosphate in the cytoplasm. Deoxyadenosine kinase (EC 2.7.1.145, 2.7.1.74, 2.7.1.76), no gene assigned.
- ATP + Deoxyguanosine → H+ + ADP + Dgmp in the cytoplasm. Deoxyguanosine kinase (EC 2.7.1.113, 2.7.1.145, 2.7.1.74), encoded by Dguok.
- H2O + Dgmp → Orthophosphate + Deoxyguanosine in the cytoplasm. 5'-nucleotidase (dGMP) (EC 3.1.3.5, 3.1.3.89), encoded by Nt5c2 or Nt5c or Nt5c1b or Nt5c1a or Nt5c3 or Nt5e.
- H2O + Deoxyuridine-5'-Monophosphate → Orthophosphate + Deoxyuridine in the mitochondrion. 5'-nucleotidase (dUMP),mitochondrial (EC 3.1.3.5, 3.1.3.89), encoded by Nt5m.
- ATP + Deoxyuridine → H+ + ADP + Deoxyuridine-5'-Monophosphate in the mitochondrion. Deoxyuridine kinase (ATP:Deoxyuridine), mitochondrial (EC 2.7.1.145, 2.7.1.21), encoded by Tk2.
- ATP + Deoxyuridine-5'-Monophosphate ⇌ ADP + Deoxyuridine-5'-Diphosphate in the mitochondrion. Uridylate kinase (dUMP), mitochondrial (EC 2.7.4.13, 2.7.4.4, 2.7.4.9), encoded by Dtymk.
- ATP + Deoxyuridine-5'-Diphosphate ⇌ ADP + Deoxyuridine-5'-Triphosphate in the mitochondrion. ATP:dUDP phosphotransferase, mitochondria (EC 2.7.4.6), encoded by Nme4 or Nme6.
- H2O + Deoxyuridine-5'-Triphosphate → H+ + Diphosphate + Deoxyuridine-5'-Monophosphate in the mitochondrion. DUTP diphosphatase (EC 3.6.1.-, 3.6.1.23, 3.6.1.9), encoded by Dut or Itpa.
- AMP + GTP ⇌ ADP + GDP in the mitochondrion. Adentylate kinase  GTP (EC 2.7.4.10, 2.7.4.4), encoded by Ak3.
- ATP + GDP ⇌ ADP + GTP in the mitochondrion. Nucleoside-diphosphate kinase (ATP:GDP), mitochondrial (EC 2.7.4.6), encoded by Nme4 or Nme6.
- H2O + Deoxythymidine-5'-Phosphate → Orthophosphate + Thymidine in the mitochondrion. 5'-nucleotidase (dTMP), mitochondrial (EC 3.1.3.35, 3.1.3.5, 3.1.3.89), encoded by Nt5m.
- ATP + Thymidine → H+ + ADP + Deoxythymidine-5'-Phosphate in the mitochondrion. Thymidine kinase (ATP:thymidine) (EC 2.7.1.145, 2.7.1.21), encoded by Tk2.

Genes: Cant1, Entpd1, Entpd8, Entpd3, Nt5c2, Nt5c, Nt5c1b, Nt5c1a, Nt5c3, Nt5e, Cmpk1, Gucy1a2, Gucy1b1, Npr2, Gucy2f, Gucy2c, Npr1, Gucy2e, Gucy1a1, Guk1, Nme4, Nme6, Entpd5, Entpd4, Entpd4b, Uck1, Uck2, Nme3, Nme2, Nme1, Nme7, Tk1, Tk2, Ak2, Ak1, Ak7, Ak5, Ak4, Adsl, Rrm1, Rrm2, Rrm2b, Dck, Papss2, Papss1, Txnrd1, Pde3a, Pde6c, Pde9a, Pde11a, Pde1a, Pde5a, Pde10a, Pde6a, Pde6b, Pde6h, Pde3b, Pde1c, Pde2a, Pde1b, Pde6d, Pde6g, Bpnt1, Ctps1, Ctps2, Gmpr, Gmpr2, Pnp2, Pnp, Upp2, Phex, Dguok, Entpd2, Entpd6, Pde4b, Pde8a, Pde7a, Pde4c, Pde4d, Pde4a, Pde7b, Pde8b, Ampd2, Ampd1, Ampd3, Uckl1, Adcy6, Adcy10, Adcy3, Adcy8, Adcy2, Adcy7, Adcy1, Adcy4, Adcy9, Adcy5, Nt5m, Itpa, Impdh1, Impdh2, Cmpk2, Adss2, Adss1, Tyms, Dctpp1, Gmps, Nudt5, Adk, Ada, Aicda, Dtymk, Xdh, Dut, Ak3

Subsystem: Nucleotide interconversion